# Tyrosine Biosynthesis (PW300326)

Organism: Buchnera aphidicola str. Tuc7 (Acyrthosiphon pisum)
Category: Metabolic
Propagated by homology from PW000806

## Description
Tyrosine is one of the amino acid used in protein synthesis. The tyrosine biosynthesis pathways is connected with the chorismate biosynthesis pathway. Chorismate biosynthesis produce the chorismate, which can further be converted to prephenate by T-protein. Combined with cofactor, NAD, prephenate has been further converted to 4-Hydroxyphenylpyruvic acid by T-protein with generated NADH and carbon dioxide. Tyrosine aminotransferase catalyzes 4-Hydroxyphenylpyruvic acid to tyrosine, and also converts glutamic acid to oxoglutaric acid. Tyrosine will be further catalyzed into various molecules such as 2-iminoacetate, p-Cresol, 5'Deoxyadenosine and L-Methionine; or it will be exported from cell via the lysine exporter.